One subsystem of KBase model GCF_000758725.1, a genome-scale metabolic model of Paenibacillus odorifer: 14 reactions and 14 genes.
The model file names no subsystems; reactions are grouped by the subsystem or pathway that their identifiers have in BiGG, VMH, KEGG or MetaCyc, so a group may be only a fragment of its pathway.

1. ATP:NAD+ 2'-phosphotransferase, EC 2.7.1.23
   ATP + NAD <=> NADP + ADP + H+  (cytosol)
   Genes: PODO_RS25170

2. L-aspartate:oxygen oxidoreductase, EC 1.4.3.16
   O2 + L-Aspartate => H2O2 + H+ + Iminoaspartate  (cytosol)
   Genes: nadB [PODO_RS00350]

3. glycerone phosphate:iminosuccinate alkyltransferase (cyclizing), EC 2.5.1.72
   Glycerone-phosphate + Iminoaspartate => 2 H2O + Phosphate + Quinolinate  (cytosol)
   Genes: nadA [PODO_RS00345]

4. Nicotinate-nucleotide:pyrophosphate phosphoribosyltransferase (carboxylating), EC 2.4.2.19
   H+ + PRPP + Quinolinate => CO2 + PPi + Nicotinate ribonucleotide  (cytosol)
   Genes: nadC [PODO_RS00355]

5. Nicotinate D-ribonucleotide phosphohydrolase, EC 3.1.3.5
   H2O + Nicotinate ribonucleotide => Phosphate + Nicotinate D-ribonucleoside  (cytosol)
   Genes: PODO_RS02300 and PODO_RS21805

6. Nicotinate D-ribonucleoside:orthophosphate ribosyltransferase, EC 2.4.2.1
   Phosphate + Nicotinate D-ribonucleoside <=> H+ + Niacin + Ribose 1-phosphate  (cytosol)
   Genes: PODO_RS20645 and deoD [PODO_RS15155] and PODO_RS23290 and deoD [PODO_RS26410]

7. Nicotinate D-ribonucleotide:diphosphate phosphoribosyltransferase, EC 2.4.2.11
   PPi + Nicotinate ribonucleotide <=> PRPP + Niacin  (cytosol)
   Genes: PODO_RS16835

8. N-Ribosylnicotinamide:orthophosphate ribosyltransferase, EC 2.4.2.1
   Phosphate + N-Ribosylnicotinamide <=> H+ + Nicotinamide + Ribose 1-phosphate  (cytosol)
   Genes: deoD [PODO_RS15155] and PODO_RS23290 and deoD [PODO_RS26410] and PODO_RS20645

9. Nicotinamide amidohydrolase, EC 3.5.1.19, 3.5.1.4
   H2O + Nicotinamide => NH3 + Niacin  (cytosol)
   Genes: PODO_RS16840

10. ATP:nicotinamide-nucleotide adenylyltransferase, EC 2.7.7.1, 2.7.7.18
   ATP + Nicotinate ribonucleotide <=> PPi + Deamido-NAD  (cytosol)
   Genes: PODO_RS07405

11. deamido-NAD+:ammonia ligase (AMP-forming), EC 6.3.1.5, 6.3.5.1
   ATP + NH3 + Deamido-NAD => NAD + PPi + AMP + 2 H+  (cytosol)
   Genes: nadE [PODO_RS02925]

12. Nicotinamide ribonucleotide phosphohydrolase, EC 3.1.3.5
   H2O + Nicotinamide ribonucleotide => Phosphate + N-Ribosylnicotinamide  (cytosol)
   Genes: PODO_RS02300 and PODO_RS21805

13. ATP:N-ribosylnicotinamide 5'-phosphotransferase, EC 2.7.1.22
   ATP + N-Ribosylnicotinamide <=> ADP + H+ + Nicotinamide ribonucleotide  (cytosol)
   Genes: PODO_RS15495

14. ATP:nicotinamide-nucleotide adenylyltransferase, EC 2.7.7.1, 2.7.7.18
   ATP + Nicotinamide ribonucleotide <=> NAD + PPi  (cytosol)
   Genes: PODO_RS15495

Subsystem: Nicotinate and nicotinamide metabolism